1260223.3 (emmamglass/PATHGENN): Glycerophospholipid metabolism
Organism: Chlamydia trachomatis IU888
8 reactions and 14 genes.
The model file names no subsystems; reactions are grouped by the subsystem or pathway that their identifiers have in BiGG, VMH, KEGG or MetaCyc, so a group may be only a fragment of its pathway.
Gene identifiers with a prefix, such as ctfw:SWFP_1671, appear to be sequence matches in KEGG and can belong to other species.

reaction | equation | compartment | EC | gene rule | PMID
cardiolipin synthase | 2 Phosphatidylglycerol <-> Glycerol + Cardiolipin | cytosol | 2.7.8.- | ctfw:SWFP_1671 or cmur:Y015_02245 or cpec:CPE3_0550 or ctjs:CTRC122_00840 or pola:BXQ17_05725 | -
Phsophatidyl-L-serine carboxy-lyase | ps_BS + H+ <-> Phosphatidylethanolamine + CO2 | cytosol | 4.1.1.65 | lkm:EFP84_03570 or ctrd:SOTOND1_00745 or lst:LSS_02669 | -
Phosphatidylethanolamine phosphatidohydrolase | H2O + Phosphatidylethanolamine <-> 1,2-diacyl-sn-glycerol 3-phosphate + H+ + Aminoethanol | cytosol | 3.1.4.4 | ctrr:L225667R_00158 or ctll:L1440_00158 | -
Phosphatidylcholine phosphatidohydrolase | Lecithin + H2O <-> Choline + H+ + 1,2-diacyl-sn-glycerol 3-phosphate | cytosol | 3.1.4.4 | ctrr:L225667R_00158 or ctll:L1440_00158 | -
CTP:phosphatidate cytidyltransferase | CTP + 1,2-diacyl-sn-glycerol 3-phosphate <-> PPi + CDP-diacylglycerol | cytosol | 2.7.7.41 | ctrd:SOTOND1_00478 | -
CDPdiacylglycerol:sn-glycerol-3-phosphate 3-phosphatidyltransferase | Glycerol-3-phosphate + CDP-diacylglycerol <-> Phosphatidylglycerophosphate + CMP + H+ | cytosol | 2.7.8.5 | ctrd:SOTOND1_00527 or ctg:E11023_04225 | -
1.1.1.8-RXN | NAD + Glycerol-3-phosphate <-> NADH + H+ + Glycerone-phosphate | cytosol | 1.1.1.8, 1.1.1.94 | ctg:E11023_03765 | -
Glycerol-3-Phosphate Dehydrogenase (Nad(P)+)-(Nadp) | NADP + Glycerol-3-phosphate <-> NADPH + H+ + Glycerone-phosphate | cytosol | 1.1.1.94 | ctg:E11023_03765 | -

Genes: ctfw:SWFP_1671, cmur:Y015_02245, cpec:CPE3_0550, ctjs:CTRC122_00840, pola:BXQ17_05725, lkm:EFP84_03570, ctrd:SOTOND1_00745, lst:LSS_02669, ctrr:L225667R_00158, ctll:L1440_00158, ctrd:SOTOND1_00527, ctg:E11023_04225, ctg:E11023_03765, ctrd:SOTOND1_00478